One subsystem of C_saccharolyticum (behzadk/ParaGEM), a genome-scale metabolic model of an organism or community that the file does not name: 14 reactions.
The model file names no subsystems; reactions are grouped by the subsystem or pathway that their identifiers have in BiGG, VMH, KEGG or MetaCyc, so a group may be only a fragment of its pathway.

reaction | equation | compartment | EC | gene rule | PMID
3-deoxy -D-manno-octulosonic -acid 8-phosphate synthase | D-Arabinose 5-phosphate + H2O + Phosphoenolpyruvate -> 3-Deoxy-D-manno-octulosonate 8-phosphate + Phosphate | cytosol | 2.5.1.55 | - | -
3-deoxy-manno-octulosonate-8-phosphatase | H2O + 3-Deoxy-D-manno-octulosonate 8-phosphate -> 3-Deoxy-D-manno-2-octulosonate + Phosphate | cytosol | 3.1.3.45 | - | -
Galactosyltransferase LPS O antigen biosynthesis | Undecaprenyl phosphate + UDPgalactose -> UMP + Undecaprenyl-diphosphate-galactose | cytosol | - | - | -
Rhamnosyl transferase LPS O antigen biosynthesis | DTDP-L-rhamnose + Undecaprenyl-diphosphate-galactose -> DTDP + H+ + Undecaprenyl-diphosphate-galactose-rhamnose | cytosol | - | - | -
Mannosyl transferase LPS O antigen biosynthesis | GDP-D-mannose + Undecaprenyl-diphosphate-galactose-rhamnose -> GDP + H+ + Undecaprenyl-diphosphate-galactose-rhamnose-mannose | cytosol | - | - | -
Abequosyl transferase LPS O antigen biosynthesis | Undecaprenyl-diphosphate-galactose-rhamnose-mannose + CDP-abequose -> CDP + H+ + Undecaprenyl diphosphate galactose-rhamnose-mannose-abequose | cytosol | - | - | -
UDP-N-acetylglucosamine acyltransferase | (R)-3-Hydroxytetradecanoyl-[acyl-carrier protein] + UDP-N-acetyl-D-glucosamine <-> Acyl carrier protein + UDP-3-O-(3-hydroxytetradecanoyl)-N-acetylglucosamine | cytosol | 2.3.1.129 | - | -
UDP-3-O-acetylglucosamine deacetylase | H2O + UDP-3-O-(3-hydroxytetradecanoyl)-N-acetylglucosamine -> Acetate + UDP-3-O-(3-hydroxytetradecanoyl)-D-glucosamine | cytosol | 3.5.1.108 | - | -
UDP-3-O-(3-hydroxymyristoyl)glucosamine acyltransferase | (R)-3-Hydroxytetradecanoyl-[acyl-carrier protein] + UDP-3-O-(3-hydroxytetradecanoyl)-D-glucosamine -> Acyl carrier protein + H+ + UDP-2,3-bis(3-hydroxytetradecanoyl)glucosamine | cytosol | 2.3.1.191 | - | -
Lipid A disaccaride synthase | 2,3-Bis(3-hydroxytetradecanoyl)-beta-D-glucosaminyl 1-phosphate + UDP-2,3-bis(3-hydroxytetradecanoyl)glucosamine -> H+ + Lipid A Disaccharide + UDP | cytosol | 2.4.1.182 | - | -
Tetraacyldisaccharide 4'kinase | ATP + Lipid A Disaccharide -> ADP + H+ + 2,3,2'3'-Tetrakis(beta-hydroxymyristoyl)-D-glucosaminyl-1,6-beta-D-glucosamine 1,4'-bisphosphate | cytosol | 2.7.1.130 | - | -
3-deoxy-D-manno-octulosonic acid transferase | CMP-3-deoxy-D-manno-octulosonate + 2,3,2'3'-Tetrakis(beta-hydroxymyristoyl)-D-glucosaminyl-1,6-beta-D-glucosamine 1,4'-bisphosphate -> CMP + H+ + KDO-lipid IV(A) | cytosol | 2.4.99.12 | - | -
3-deoxy-D-manno-octulosonic acid transferase | CMP-3-deoxy-D-manno-octulosonate + KDO-lipid IV(A) -> CMP + H+ + KDO(2)-lipid IV(A) | cytosol | 2.4.99.13 | - | -
UDP-sugar hydrolase | H2O + UDP-2,3-bis(3-hydroxytetradecanoyl)glucosamine -> 2 H+ + 2,3-Bis(3-hydroxytetradecanoyl)-beta-D-glucosaminyl 1-phosphate + UMP | cytosol | 3.6.1.54 | - | -

Subsystem: Lipopolysaccharide Biosynthesis / Recycling